One subsystem of 1408283.5 (emmamglass/PATHGENN), a genome-scale metabolic model of Clostridium botulinum CDC_1436: 25 reactions and 30 genes.
The model file names no subsystems; reactions are grouped by the subsystem or pathway that their identifiers have in BiGG, VMH, KEGG or MetaCyc, so a group may be only a fragment of its pathway.
Gene identifiers with a prefix, such as cbi:CLJ_B3366, appear to be sequence matches in KEGG and can belong to other species.

- UDP-2,3-diacetamido-2,3-dideoxy-alpha-D-glucuronate ⇌ UDP-2,3-diacetamido-2,3-dideoxy-alpha-D-mannuronate in the cytosol. 2,3-diacetamido-2,3-dideoxy-alpha-D-glucuronate 2-epimerase (EC 5.1.3.23), encoded by cbi:CLJ_B3366.
- UDP-MurNAc + NADP ⇌ UDP-N-acetylglucosamine enolpyruvate + NADPH + H+ in the cytosol. UDP-N-acetylmuramate:NADP+ oxidoreductase (EC 1.1.1.158, 1.3.1.98), encoded by cbi:CLJ_B3681.
- UDP-MurNAc + NAD ⇌ NADH + H+ + UDP-N-acetylglucosamine enolpyruvate in the cytosol. UDP-N-acetylmuramate:NADP+ oxidoreductase (EC 1.1.1.158, 1.3.1.98), encoded by cbi:CLJ_B3681.
- UDP-L-Ara4O + L-Glutamate ⇌ UDP-L-Ara4N + 2-Oxoglutarate in the cytosol. rxn07474 (EC 2.6.1.87, 2.6.1.92), encoded by hpak:JT17_03390.
- N-Acetylmuramate + Protein N-pros-phosphohistidine ⇌ 2-acetamido-3-O-[(1R)-1-carboxylatoethyl]-2-deoxy-6-O-phosphonato-beta-D-glucopyranose + Protein histidine in the cytosol. Protein-N(pai)-phosphohistidine:sugar N(pai)-phosphotransferase (EC 2.7.1.69), encoded by cbi:CLJ_B0325 or cbi:CLJ_B3064 or cbi:CLJ_B0344 or cbi:CLJ_B0333.
- N-Acetyl-beta-D-glucosamine + Protein N-pros-phosphohistidine ⇌ N-Acetyl-D-glucosamine 6-phosphate + Protein histidine in the cytosol. Protein-N(pai)-phosphohistidine:sugar N(pai)-phosphotransferase (EC 2.7.1.69), encoded by cbi:CLJ_B3065.
- N-Acetyl-D-glucosamine 6-phosphate + H2O ⇌ Acetate + D-Glucosamine phosphate in the cytosol. N-Acetyl-D-glucosamine-6-phosphate amidohydrolase (EC 3.5.1.25), encoded by cby:CLM_3198 or cth:Cthe_2190.
- D-Glucosamine phosphate ⇌ D-Glucosamine1-phosphate in the cytosol. Phosphoglucosamine Mutase (EC 5.4.2.10), encoded by cbi:CLJ_B3727.
- Acetyl-CoA + D-Glucosamine1-phosphate → CoA + H+ + N-Acetyl-D-glucosamine1-phosphate in the cytosol. Glucosamine-1-Phosphate N-Acetyltransferase (EC 2.3.1.157), encoded by pof:GS400_19575 or cbi:CLJ_B3875.
- N-Acetyl-D-glucosamine1-phosphate + UTP ⇌ PPi + UDP-N-acetylglucosamine in the cytosol. Udp-N-Acetylglucosamine Diphosphorylase (EC 2.7.7.23), encoded by pof:GS400_19575 or cbi:CLJ_B3875.
- UDP-N-acetylglucosamine ⇌ UDP-N-acetyl-D-mannosamine in the cytosol. UDP-N-acetyl-D-glucosamine 2-epimerase (EC 5.1.3.14), encoded by cbi:CLJ_B0187.
- H2O + 2 NAD + UDP-N-acetylglucosamine ⇌ UDP-N-acetyl-D-glucosaminouronate + 2 NADH + 3 H+ in the cytosol. UDP-N-acetyl-D-glucosamine:NAD+ 6-oxidoreductase (EC 1.1.1.136), encoded by cby:CLM_3514 or cki:Calkr_0855.
- UDP-N-acetylglucosamine + Phosphoenolpyruvate → UDP-N-acetylglucosamine enolpyruvate + Phosphate in the cytosol. Phosphoenolpyruvate:Udp-N-Acetyl-D-Glucosamine 1-Carboxyvinyl-Transferase (EC 2.5.1.7), encoded by cbi:CLJ_B0198 or cbi:CLJ_B3896 or nbe:Back2_03000.
- UDP-N-acetylglucosamine → UDP-2-acetamido-2,6-dideoxy-beta-L-arabino-4-hexulose + H2O in the cytosol. Udp-N-Acetylglucosamine Hydro-Lyase (Inverting; Udp-2-Acetamido-2,6-Dideoxy-Beta-L-Arabino-Hexos-4-Ulose-Forming) (EC 4.2.1.115), encoded by mib:UY43_C0001G0711 or ggh:GHH_c32060.
- GLUM + ATP ⇌ ADP + H+ + D-Glucosamine phosphate in the cytosol. Atp:D-Glucosamine 6-Phosphotransferase (EC 2.7.1.1, 2.7.1.8), encoded by lkl:DKL58_06015.
- H2O + D-Glucosamine phosphate ⇌ NH3 + 6-O-phosphonato-beta-D-fructofuranose in the cytosol. D-Glucosamine-6-Phosphate Aminohydrolase (Ketol Isomerizing) (EC 3.5.99.6), encoded by cby:CLM_3197.
- 2-acetamido-3-O-[(1R)-1-carboxylatoethyl]-2-deoxy-6-O-phosphonato-beta-D-glucopyranose + H2O ⇌ D-Lactate + N-Acetyl-D-glucosamine 6-phosphate in the cytosol. N-Acetylmuramate 6-Phosphate Hydro-Lyase (N-Acetyl-D-Glucosamine 6-Phosphate Forming) (EC 4.2.1.126), encoded by cbi:CLJ_B1461.
- UDP-L-Ara4FN + H+ + Undecaprenylphosphate ⇌ Undecaprenyl phosphate alpha-L-Ara4FN + UDP in the cytosol. Udp-4-Deoxy-4-Formamido-L-Arabinose:Undecaprenyl-Phosphate 4-Deoxy-4-Formamido-L-Arabinosyltransferase (EC 2.4.2.-, 2.7.8.30), encoded by bgd:bgla_1g23290.
- N-Acetyl-D-mannosamine + H2O + Phosphoenolpyruvate → 5-acetamido-3,5-dideoxy-D-glycero-beta-D-galacto-non-2-ulopyranosonate + Phosphate in the cytosol. phosphoenolpyruvate:N-acetyl-D-mannosamine C-(1-carboxyvinyl)transferase (phosphate-hydrolysing, 2-carboxy-2-oxoethyl-forming) (EC 2.5.1.56), encoded by esl:O3K_09230.
- 5-acetamido-3,5-dideoxy-D-glycero-beta-D-galacto-non-2-ulopyranosonate + CTP → CMP-N-acetylneuraminate + PPi + H+ in the cytosol. CTP:N-acetylneuraminate cytidylyltransferase (EC 2.7.7.43), encoded by bgw:VE98_C0001G0438.
- N-Acetylmannosamine 6-phosphate + H2O + Phosphoenolpyruvate → N-Acetylneuraminate 9-phosphate + Phosphate in the cytosol. Phosphoenolpyruvate:N-Acetyl-D-Mannosamine-6-Phosphate C-(1-Carboxyvinyl)Transferase (Phosphate-Hydrolysing, 2-Carboxy-2-Oxoethyl-Forming) (EC 2.5.1.56, 2.5.1.57), encoded by esl:O3K_09230.
- UDP-2,4-bis(acetamido)-2,4,6-trideoxy-beta-L-altropyranose + H2O ⇌ 2,4-Bis(acetamido)-2,4,6-trideoxy-beta-L-altropyranose + UDP in the cytosol. UDP-2,4-bis(acetamido)-2,4,6-trideoxy-beta-L-altropyranose hydrolase (EC 3.6.1.57), encoded by cbj:H04402_02792.
- H2O + Phosphoenolpyruvate + 2,4-Bis(acetamido)-2,4,6-trideoxy-beta-L-altropyranose → 5,7-Bis(acetylamino)-3,5,7,9-tetradeoxy-L-glycero-alpha-L-manno-2-nonulopyranosonic acid + Phosphate in the cytosol. phosphoenolpyruvate:2,4-bis(acetylamino)-2,4,6-trideoxy-beta-L-altropyranose transferase (phosphate-hydrolysing, 2,7-acetylamino-transfering, 2-carboxy-2-oxoethyl-forming) (EC 2.5.1.97), encoded by cbi:CLJ_B2947.
- Chitobiose + H2O ⇌ 2 N-Acetyl-beta-D-glucosamine in the cytosol. chitobiose N-acetylglucosaminohydrolase (EC 3.2.1.52), encoded by ark:D6B99_12610.
- NeuNGc + CTP → CMP-NeuNGc + PPi + H+ in the cytosol. Ctp:N-Glycoloylneuraminate Cytidylyltransferase (EC 2.7.7.43), encoded by bgw:VE98_C0001G0438.

Genes: cbi:CLJ_B0187, cbi:CLJ_B3366, cby:CLM_3514, cki:Calkr_0855, cbi:CLJ_B3681, hpak:JT17_03390, cbi:CLJ_B0325, cbi:CLJ_B3064, cbi:CLJ_B0344, cbi:CLJ_B0333, cbi:CLJ_B3727, bgd:bgla_1g23290, esl:O3K_09230, lkl:DKL58_06015, cby:CLM_3198, cth:Cthe_2190, cbi:CLJ_B0198, cbi:CLJ_B3896, nbe:Back2_03000, pof:GS400_19575, cbi:CLJ_B3875, cby:CLM_3197, cbj:H04402_02792, mib:UY43_C0001G0711, ggh:GHH_c32060, ark:D6B99_12610, cbi:CLJ_B2947, bgw:VE98_C0001G0438, cbi:CLJ_B1461, cbi:CLJ_B3065

Subsystem: Amino sugar and nucleotide sugar metabolism